1338035.3 (emmamglass/PATHGENN): Inositol phosphate metabolism
Organism: Campylobacter jejuni 32488
3 reactions and 2 genes.
The model file names no subsystems; reactions are grouped by the subsystem or pathway that their identifiers have in BiGG, VMH, KEGG or MetaCyc, so a group may be only a fragment of its pathway.
Identifiers like cspf:CSF_1180 are KEGG genes, often of other species, which seem to stand in for this genome's matching genes.

1. D-Chiro-Inositol:Nad+ Oxidoreductase, EC 1.1.1.18, 1.1.1.369
   (+)-chiro-inositol + NAD <=> (2R,3R,4S,5S,6R)-2,3,4,5,6-pentahydroxycyclohexanone + NADH + H+  (cytosol)
   Genes: cspf:CSF_1180

2. 1D-myo-Inositol 1-phosphate phosphohydrolase, EC 3.1.3.25
   Inositol 1-phosphate + H2O => Phosphate + L-Inositol  (cytosol)
   Genes: cjz:M635_04985

3. 1D-myo-Inositol 4-phosphate phosphohydrolase, EC 3.1.3.25
   Inositol 4-phosphate + H2O => Phosphate + L-Inositol  (cytosol)
   Genes: cjz:M635_04985

Genes: cspf:CSF_1180, cjz:M635_04985